Cysteine and methionine metabolism - Pseudoalteromonas sp. SD03
KEGG pathway pssd00270
Organism: Pseudoalteromonas sp. SD03 (Prokaryotes > Bacteria > other Gammaproteobacteria > Pseudoalteromonas)
The steps and any description are KEGG's general ones. This genome's genes are matched to them by orthology.
Only part of this genome's gene assignments is listed here.
Class: Metabolism > Amino acid metabolism

Reactions:
- L-Methionine => S-Adenosyl-L-methionine. Orthophosphate + Diphosphate + S-Adenosyl-L-methionine <=> ATP + L-Methionine + H2O (R00177, EC 2.5.1.6). Catalysed by S-adenosylmethionine synthetase: metK (ABZP26_12625).
- 5'-Methylthioadenosine => 5-Methylthio-D-ribose. 5'-Methylthioadenosine + H2O <=> Adenine + 5-Methylthio-D-ribose (R01401, EC 3.2.2.9). Catalysed by adenosylhomocysteine nucleosidase: mtnN (ABZP26_03160).
- L-Aspartate => 4-Phospho-L-aspartate. ATP + L-Aspartate <=> ADP + 4-Phospho-L-aspartate (R00480, EC 2.7.2.4). Catalysed by bifunctional aspartokinase / homoserine dehydrogenase 1: thrA (ABZP26_03900).
- L-Aspartate 4-semialdehyde <=> L-Homoserine. L-Homoserine + NAD+ <=> L-Aspartate 4-semialdehyde + NADH + H+ (R01773, EC 1.1.1.3). Catalysed by bifunctional aspartokinase / homoserine dehydrogenase 1: thrA.
- L-Aspartate 4-semialdehyde <=> L-Homoserine. L-Homoserine + NADP+ <=> L-Aspartate 4-semialdehyde + NADPH + H+ (R01775, EC 1.1.1.3). Catalysed by bifunctional aspartokinase / homoserine dehydrogenase 1: thrA.
- L-Cystathionine => L-Homocysteine. L-Cystathionine + H2O <=> L-Homocysteine + Ammonia + Pyruvate (R01286, EC 4.4.1.13). Catalysed by cysteine-S-conjugate beta-lyase: ABZP26_06100.
- S-Adenosyl-L-homocysteine => S-Ribosyl-L-homocysteine. S-Adenosyl-L-homocysteine + H2O <=> S-Ribosyl-L-homocysteine + Adenine (R00194, EC 3.2.2.9). Catalysed by adenosylhomocysteine nucleosidase: mtnN.
- (S)-2-Aminobutanoate => gamma-L-Glutamyl-L-2-aminobutyrate. ATP + L-Glutamate + (S)-2-Aminobutanoate <=> ADP + Orthophosphate + gamma-L-Glutamyl-L-2-aminobutyrate (R10993, EC 6.3.2.2). Catalysed by glutamate---cysteine ligase: gshA (ABZP26_05250).
- L-Cysteine <=> Pyruvate. L-Cysteine + H2O <=> Hydrogen sulfide + Pyruvate + Ammonia (R00782, EC 4.4.1.13). Catalysed by cysteine-S-conjugate beta-lyase: ABZP26_06100.
- L-Cystine => Thiocysteine. L-Cystine + H2O <=> Pyruvate + Ammonia + Thiocysteine (R02408, EC 4.4.1.13). Catalysed by cysteine-S-conjugate beta-lyase: ABZP26_06100.
